Pathway: Acarbose and validamycin biosynthesis - Listeria monocytogenes SLCC2479 (serotype 3c)
KEGG pathway lmoy00525
Organism: Listeria monocytogenes SLCC2479 (serotype 3c) (Prokaryotes > Bacteria > Bacilli > Listeria)
The steps and any description are KEGG's general ones. This genome's genes are matched to them by orthology.
Class: Metabolism > Biosynthesis of other secondary metabolites

Reactions:
- D-Glucose 1-phosphate => dTDP-glucose. dTTP + D-Glucose 1-phosphate <=> Diphosphate + dTDP-glucose (R02328, EC 2.7.7.24). Catalysed by glucose-1-phosphate thymidylyltransferase: LMOSLCC2479_1094.
- dTDP-glucose => dTDP-4-oxo-6-deoxy-D-glucose. dTDP-glucose <=> dTDP-4-oxo-6-deoxy-D-glucose + H2O (R06513, EC 4.2.1.46). Catalysed by dTDP-glucose 4,6-dehydratase: rfbB (LMOSLCC2479_1097).
